Ribosome - Campylobacter jejuni subsp. jejuni PT14
KEGG pathway cjp03010
Organism: Campylobacter jejuni subsp. jejuni PT14 (Prokaryotes > Bacteria > Campylobacterota > Campylobacter)
The steps and any description are KEGG's general ones. This genome's genes are matched to them by orthology.
Class: Genetic Information Processing > Translation

Genes
  A911_r08420: 16S ribosomal RNA [K01977]
  A911_r08422: 16S ribosomal RNA [K01977]
  A911_r08424: 16S ribosomal RNA [K01977]
  A911_r08426: 23S ribosomal RNA [K01980]
  A911_r08428: 23S ribosomal RNA [K01980]
  A911_r08430: 23S ribosomal RNA [K01980]
  A911_r08414: 5S ribosomal RNA [K01985]
  A911_r08416: 5S ribosomal RNA [K01985]
  A911_r08418: 5S ribosomal RNA [K01985]
  rpsA (A911_04315): 30S ribosomal protein S1 [K02945]
  rpsB (A911_05730): 30S ribosomal protein S2 [K02967]
  rpsC (A911_08195): 30S ribosomal protein S3 [K02982]
  rpsD (A911_07670): 30S ribosomal protein S4 [K02986]
  rpsE (A911_08140): 30S ribosomal protein S5 [K02988]
  rpsF (A911_05175): 30S ribosomal protein S6 [K02990]
  A911_02405: 30S ribosomal protein S7 [K02992]
  rpsH (A911_08155): 30S ribosomal protein S8 [K02994]
  rpsI (A911_07125): 30S ribosomal protein S9 [K02996]
  rpsJ (A911_08230): 30S ribosomal protein S10 [K02946]
  A911_07665: 30S ribosomal protein S11 [K02948]
  rpsL (A911_02400): 30S ribosomal protein S12 [K02950]
  rpsM (A911_07660): 30S ribosomal protein S13 [K02952]
  rpsN (A911_08160): 30S ribosomal protein S14 [K02954]
  rpsO (A911_04275): 30S ribosomal protein S15 [K02956]
  rpsP (A911_03465): 30S ribosomal protein S16 [K02959]
  rpsQ (A911_08180): 30S ribosomal protein S17 [K02961]
  rpsR (A911_05185): 30S ribosomal protein S18 [K02963]
  rpsS (A911_08205): 30S ribosomal protein S19 [K02965]
  rpsT (A911_07755): 30S ribosomal protein S20 [K02968]
  rpsU (A911_01795): 30S ribosomal protein S21 [K02970]
  rplA (A911_02320): 50S ribosomal protein L1 [K02863]
  rplB (A911_08210): 50S ribosomal protein L2 [K02886]
  rplC (A911_08225): 50S ribosomal protein L3 [K02906]
  rplD (A911_08220): 50S ribosomal protein L4 [K02926]
  rplE (A911_08165): 50S ribosomal protein L5 [K02931]
  rplF (A911_08150): 50S ribosomal protein L6 [K02933]
  rplI (A911_03235): 50S ribosomal protein L9 [K02939]
  rplJ (A911_02325): 50S ribosomal protein L10 [K02864]
  rplK (A911_02315): 50S ribosomal protein L11 [K02867]
  rplL (A911_02330): 50S ribosomal protein L7/L12 [K02935]
  rplM (A911_07130): 50S ribosomal protein L13 [K02871]
  rplN (A911_08175): 50S ribosomal protein L14 [K02874]
  rplO (A911_08135): 50S ribosomal protein L15 [K02876]
  rplP (A911_08190): 50S ribosomal protein L16 [K02878]
  rplQ (A911_07680): 50S ribosomal protein L17 [K02879]
  rplR (A911_08145): 50S ribosomal protein L18 [K02881]
  rplS (A911_03485): 50S ribosomal protein L19 [K02884]
  rplT (A911_01180): 50S ribosomal protein L20 [K02887]
  rplU (A911_00445): 50S ribosomal protein L21 [K02888]
  rplV (A911_08200): 50S ribosomal protein L22 [K02890]
  rplW (A911_08215): 50S ribosomal protein L23 [K02892]
  rplX (A911_08170): 50S ribosomal protein L24 [K02895]
  A911_01500: 50S ribosomal protein L25/general stress protein Ctc [K02897]
  rpmA (A911_00450): 50S ribosomal protein L27 [K02899]
  rpmB (A911_02195): 50S ribosomal protein L28 [K02902]
  A911_08185: 50S ribosomal protein L29 [K02904]
  rpmE (A911_00750): 50S ribosomal protein L31 [K02909]
  rpmF (A911_01595): 50S ribosomal protein L32 [K02911]
  rpmG (A911_02300): 50S ribosomal protein L33 [K02913]
  rpmH (A911_04645): 50S ribosomal protein L34 [K02914]
  rpmI (A911_01175): 50S ribosomal protein L35 [K02916]
  rpmJ (A911_07655): 50S ribosomal protein L36 [K02919]
